A KEGG organism pathway
Organism: Stenotrophomonas sp. LM091 (Prokaryotes > Bacteria > other Gammaproteobacteria > Stenotrophomonas)
Projected from a reference pathway through KEGG orthologs, so not all of it need apply to this organism.

Reaction sequence 1
Step 1: L-Glutamate => gamma-L-Glutamyl-L-cysteine. ATP + L-Glutamate + L-Cysteine <=> ADP + Orthophosphate + gamma-L-Glutamyl-L-cysteine (R00894, EC 6.3.2.2). Catalysed by glutamate---cysteine ligase: BIZ42_06560.
Step 2: gamma-L-Glutamyl-L-cysteine => Glutathione. ATP + gamma-L-Glutamyl-L-cysteine + Glycine <=> ADP + Orthophosphate + Glutathione (R00497, EC 6.3.2.3). Catalysed by glutathione synthase: BIZ42_05065.

Further reactions
* NADPH + Glutathione disulfide => NADP+ + Glutathione. 2 Glutathione + NADP+ <=> Glutathione disulfide + NADPH + H+ (R00115, EC 1.8.1.7). Catalysed by glutathione reductase (NADPH): BIZ42_04010.
* Glutathione => Glutathione disulfide. Hydrogen peroxide + 2 Glutathione <=> Glutathione disulfide + 2 H2O (R00274, EC 1.11.1.9). Catalysed by glutathione peroxidase: BIZ42_02710, BIZ42_02920, BIZ42_09375.
* Glutathione => Cys-Gly + L-Glutamate. Glutathione + H2O <=> Cys-Gly + L-Glutamate (R00494, EC 3.4.19.13). Catalysed by gamma-glutamyltranspeptidase / glutathione hydrolase: BIZ42_06105, BIZ42_17055.
* Cys-Gly => Glycine + L-Cysteine. Cys-Gly + H2O <=> L-Cysteine + Glycine (R00899, EC 3.4.11.1, 3.4.11.2). Catalysed by leucyl aminopeptidase: BIZ42_10785, BIZ42_12050; aminopeptidase N: BIZ42_05605.
* Glutathione + L-Amino acid => (5-L-Glutamyl)-L-amino acid + Cys-Gly. Glutathione + L-Amino acid <=> Cys-Gly + (5-L-Glutamyl)-L-amino acid (R01262, EC 2.3.2.2). Catalysed by gamma-glutamyltranspeptidase / glutathione hydrolase: BIZ42_06105, BIZ42_17055.
* RX + Glutathione => R-S-Glutathione. RX + Glutathione <=> Halide + R-S-Glutathione (R03522, EC 2.5.1.18). Catalysed by glutathione S-transferase: BIZ42_02885, BIZ42_05355, BIZ42_07550, BIZ42_13225, BIZ42_17425.
* R-S-Glutathione => R-S-Cysteinylglycine + L-Glutamate. R-S-Glutathione + H2O <=> R-S-Cysteinylglycine + L-Glutamate (R03916, EC 2.3.2.2). Catalysed by gamma-glutamyltranspeptidase / glutathione hydrolase: BIZ42_06105, BIZ42_17055.
* R-S-Cysteinylglycine => S-Substituted L-cysteine + Glycine. R-S-Cysteinylglycine + H2O <=> S-Substituted L-cysteine + Glycine (R04951, EC 3.4.11.1, 3.4.11.2). Catalysed by leucyl aminopeptidase: BIZ42_10785, BIZ42_12050; aminopeptidase N: BIZ42_05605.
* Glutathione => Glutathione disulfide. 2 Glutathione + ROOH <=> Glutathione disulfide + H2O + ROH (R12578, EC 1.11.1.27). Catalysed by glutaredoxin/glutathione-dependent peroxiredoxin: BIZ42_04710.
* NADP+ => NADPH. Isocitrate + NADP+ <=> 2-Oxoglutarate + CO2 + NADPH + H+ (R00267, EC 1.1.1.42). Catalysed by isocitrate dehydrogenase: BIZ42_07910.
* NADP+ => NADPH. 6-Phospho-D-gluconate + NADP+ <=> D-Ribulose 5-phosphate + CO2 + NADPH + H+ (R01528, EC 1.1.1.44). Catalysed by 6-phosphogluconate dehydrogenase: BIZ42_06775.
* NADP+ => NADPH. beta-D-Glucose 6-phosphate + NADP+ <=> D-Glucono-1,5-lactone 6-phosphate + NADPH + H+ (R02736, EC 1.1.1.363, 1.1.1.49). Catalysed by glucose-6-phosphate 1-dehydrogenase: BIZ42_16950.
* Putrescine => Spermidine. S-Adenosylmethioninamine + Putrescine <=> 5'-Methylthioadenosine + Spermidine (R01920, EC 2.5.1.16). Catalysed by spermidine synthase: BIZ42_08330.
* Cadaverine => Aminopropylcadaverine. S-Adenosylmethioninamine + Cadaverine <=> 5'-Methylthioadenosine + Aminopropylcadaverine (R08359, EC 2.5.1.16). Catalysed by spermidine synthase: BIZ42_08330.

Name of this pathway: Glutathione metabolism - Stenotrophomonas sp. LM091
KEGG pathway slm00480
Class: Metabolism > Metabolism of other amino acids

Modules complete in this genome
* Glutathione biosynthesis, glutamate => glutathione (M00118)
